ecModel (SysBioChalmers/EnzymeConstrained_humanModels): Transport (part 17 of 114)
Organism: Homo sapiens
21726 reactions and 2353 genes.
The model file names no subsystems; reactions are grouped by the subsystem or pathway that their identifiers have in BiGG, VMH, KEGG or MetaCyc, so a group may be only a fragment of its pathway.

reaction | equation | compartment | EC | gene rule | PMID
HMR_2954No7: (No7) | 0.000231481 prot_Q9UKU0 [extracellular] + pmet_HMR_2954 [endoplasmic reticulum] -> ATP [endoplasmic reticulum] + CoA [endoplasmic reticulum] + margaric acid [endoplasmic reticulum] | several | - | ACSL6 | -
HMR_2954No8: (No8) | 0.000231481 prot_Q9ULC5 [extracellular] + pmet_HMR_2954 [endoplasmic reticulum] -> ATP [endoplasmic reticulum] + CoA [endoplasmic reticulum] + margaric acid [endoplasmic reticulum] | several | - | ACSL5 | -
HMR_2955No1: (No1) | 0.00957854 prot_O60488 [extracellular] + pmet_HMR_2955 [endoplasmic reticulum] -> (10Z)-heptadecenoyl-CoA [endoplasmic reticulum] + AMP [endoplasmic reticulum] + PPi [endoplasmic reticulum] | several | - | ACSL4 | -
HMR_2955No2: (No2) | 0.00957854 prot_Q96GR2 [extracellular] + pmet_HMR_2955 [endoplasmic reticulum] -> (10Z)-heptadecenoyl-CoA [endoplasmic reticulum] + AMP [endoplasmic reticulum] + PPi [endoplasmic reticulum] | several | - | ACSBG1 | -
HMR_2955No3: (No3) | 0.00957854 prot_O95573 [extracellular] + pmet_HMR_2955 [endoplasmic reticulum] -> (10Z)-heptadecenoyl-CoA [endoplasmic reticulum] + AMP [endoplasmic reticulum] + PPi [endoplasmic reticulum] | several | - | ACSL3 | -
HMR_2955No4: (No4) | 0.00957854 prot_Q5FVE4 [extracellular] + pmet_HMR_2955 [endoplasmic reticulum] -> (10Z)-heptadecenoyl-CoA [endoplasmic reticulum] + AMP [endoplasmic reticulum] + PPi [endoplasmic reticulum] | several | - | ACSBG2 | -
HMR_2955No5: (No5) | 0.00957854 prot_O14975 [extracellular] + pmet_HMR_2955 [endoplasmic reticulum] -> (10Z)-heptadecenoyl-CoA [endoplasmic reticulum] + AMP [endoplasmic reticulum] + PPi [endoplasmic reticulum] | several | - | SLC27A2 | -
HMR_2955No6: (No6) | 0.00957854 prot_P33121 [extracellular] + pmet_HMR_2955 [endoplasmic reticulum] -> (10Z)-heptadecenoyl-CoA [endoplasmic reticulum] + AMP [endoplasmic reticulum] + PPi [endoplasmic reticulum] | several | - | ACSL1 | -
HMR_2955No7: (No7) | 0.00957854 prot_Q9UKU0 [extracellular] + pmet_HMR_2955 [endoplasmic reticulum] -> (10Z)-heptadecenoyl-CoA [endoplasmic reticulum] + AMP [endoplasmic reticulum] + PPi [endoplasmic reticulum] | several | - | ACSL6 | -
HMR_2955No8: (No8) | 0.00957854 prot_Q9ULC5 [extracellular] + pmet_HMR_2955 [endoplasmic reticulum] -> (10Z)-heptadecenoyl-CoA [endoplasmic reticulum] + AMP [endoplasmic reticulum] + PPi [endoplasmic reticulum] | several | - | ACSL5 | -
HMR_2956No1: (No1) | 0.000231481 prot_O60488 [extracellular] + pmet_HMR_2956 [endoplasmic reticulum] -> 9-heptadecylenic acid [endoplasmic reticulum] + ATP [endoplasmic reticulum] + CoA [endoplasmic reticulum] | several | - | ACSL4 | -
HMR_2956No2: (No2) | 0.000231481 prot_Q96GR2 [extracellular] + pmet_HMR_2956 [endoplasmic reticulum] -> 9-heptadecylenic acid [endoplasmic reticulum] + ATP [endoplasmic reticulum] + CoA [endoplasmic reticulum] | several | - | ACSBG1 | -
HMR_2956No3: (No3) | 0.000231481 prot_O95573 [extracellular] + pmet_HMR_2956 [endoplasmic reticulum] -> 9-heptadecylenic acid [endoplasmic reticulum] + ATP [endoplasmic reticulum] + CoA [endoplasmic reticulum] | several | - | ACSL3 | -
HMR_2956No4: (No4) | 0.000231481 prot_Q5FVE4 [extracellular] + pmet_HMR_2956 [endoplasmic reticulum] -> 9-heptadecylenic acid [endoplasmic reticulum] + ATP [endoplasmic reticulum] + CoA [endoplasmic reticulum] | several | - | ACSBG2 | -
HMR_2956No5: (No5) | 0.000231481 prot_O14975 [extracellular] + pmet_HMR_2956 [endoplasmic reticulum] -> 9-heptadecylenic acid [endoplasmic reticulum] + ATP [endoplasmic reticulum] + CoA [endoplasmic reticulum] | several | - | SLC27A2 | -
HMR_2956No6: (No6) | 0.000231481 prot_P33121 [extracellular] + pmet_HMR_2956 [endoplasmic reticulum] -> 9-heptadecylenic acid [endoplasmic reticulum] + ATP [endoplasmic reticulum] + CoA [endoplasmic reticulum] | several | - | ACSL1 | -
HMR_2956No7: (No7) | 0.000231481 prot_Q9UKU0 [extracellular] + pmet_HMR_2956 [endoplasmic reticulum] -> 9-heptadecylenic acid [endoplasmic reticulum] + ATP [endoplasmic reticulum] + CoA [endoplasmic reticulum] | several | - | ACSL6 | -
HMR_2956No8: (No8) | 0.000231481 prot_Q9ULC5 [extracellular] + pmet_HMR_2956 [endoplasmic reticulum] -> 9-heptadecylenic acid [endoplasmic reticulum] + ATP [endoplasmic reticulum] + CoA [endoplasmic reticulum] | several | - | ACSL5 | -
HMR_2957No1: (No1) | 0.000231481 prot_O60488 [extracellular] + pmet_HMR_2957 [endoplasmic reticulum] -> ATP [endoplasmic reticulum] + CoA [endoplasmic reticulum] + stearate [endoplasmic reticulum] | several | - | ACSL4 | -
HMR_2957No2: (No2) | 0.000231481 prot_Q96GR2 [extracellular] + pmet_HMR_2957 [endoplasmic reticulum] -> ATP [endoplasmic reticulum] + CoA [endoplasmic reticulum] + stearate [endoplasmic reticulum] | several | - | ACSBG1 | -
HMR_2957No3: (No3) | 0.0146199 prot_P49753 [extracellular] + pmet_HMR_2957 [endoplasmic reticulum] -> ATP [endoplasmic reticulum] + CoA [endoplasmic reticulum] + stearate [endoplasmic reticulum] | several | - | ACOT2 | -
HMR_2957No4: (No4) | 0.000231481 prot_O95573 [extracellular] + pmet_HMR_2957 [endoplasmic reticulum] -> ATP [endoplasmic reticulum] + CoA [endoplasmic reticulum] + stearate [endoplasmic reticulum] | several | - | ACSL3 | -
HMR_2957No5: (No5) | 0.000231481 prot_Q5FVE4 [extracellular] + pmet_HMR_2957 [endoplasmic reticulum] -> ATP [endoplasmic reticulum] + CoA [endoplasmic reticulum] + stearate [endoplasmic reticulum] | several | - | ACSBG2 | -
HMR_2957No6: (No6) | 0.000231481 prot_O14975 [extracellular] + pmet_HMR_2957 [endoplasmic reticulum] -> ATP [endoplasmic reticulum] + CoA [endoplasmic reticulum] + stearate [endoplasmic reticulum] | several | - | SLC27A2 | -
HMR_2957No7: (No7) | 0.000231481 prot_P33121 [extracellular] + pmet_HMR_2957 [endoplasmic reticulum] -> ATP [endoplasmic reticulum] + CoA [endoplasmic reticulum] + stearate [endoplasmic reticulum] | several | - | ACSL1 | -
HMR_2957No8: (No8) | 0.000231481 prot_Q9UKU0 [extracellular] + pmet_HMR_2957 [endoplasmic reticulum] -> ATP [endoplasmic reticulum] + CoA [endoplasmic reticulum] + stearate [endoplasmic reticulum] | several | - | ACSL6 | -
HMR_2957No9: (No9) | 0.0146199 prot_Q8N9L9 [extracellular] + pmet_HMR_2957 [endoplasmic reticulum] -> ATP [endoplasmic reticulum] + CoA [endoplasmic reticulum] + stearate [endoplasmic reticulum] | several | - | ACOT4 | -
HMR_2957No10: (No10) | 0.000231481 prot_Q9ULC5 [extracellular] + pmet_HMR_2957 [endoplasmic reticulum] -> ATP [endoplasmic reticulum] + CoA [endoplasmic reticulum] + stearate [endoplasmic reticulum] | several | - | ACSL5 | -
HMR_2959No1: (No1) | 0.00957854 prot_O60488 [extracellular] + pmet_HMR_2959 [endoplasmic reticulum] -> AMP [endoplasmic reticulum] + oleoyl-CoA [endoplasmic reticulum] + PPi [endoplasmic reticulum] | several | - | ACSL4 | -
HMR_2959No2: (No2) | 0.00957854 prot_Q96GR2 [extracellular] + pmet_HMR_2959 [endoplasmic reticulum] -> AMP [endoplasmic reticulum] + oleoyl-CoA [endoplasmic reticulum] + PPi [endoplasmic reticulum] | several | - | ACSBG1 | -
HMR_2959No3: (No3) | 0.00957854 prot_O95573 [extracellular] + pmet_HMR_2959 [endoplasmic reticulum] -> AMP [endoplasmic reticulum] + oleoyl-CoA [endoplasmic reticulum] + PPi [endoplasmic reticulum] | several | - | ACSL3 | -
HMR_2959No4: (No4) | 0.00957854 prot_Q5FVE4 [extracellular] + pmet_HMR_2959 [endoplasmic reticulum] -> AMP [endoplasmic reticulum] + oleoyl-CoA [endoplasmic reticulum] + PPi [endoplasmic reticulum] | several | - | ACSBG2 | -
HMR_2959No5: (No5) | 0.00957854 prot_O14975 [extracellular] + pmet_HMR_2959 [endoplasmic reticulum] -> AMP [endoplasmic reticulum] + oleoyl-CoA [endoplasmic reticulum] + PPi [endoplasmic reticulum] | several | - | SLC27A2 | -
HMR_2959No6: (No6) | 0.00957854 prot_P33121 [extracellular] + pmet_HMR_2959 [endoplasmic reticulum] -> AMP [endoplasmic reticulum] + oleoyl-CoA [endoplasmic reticulum] + PPi [endoplasmic reticulum] | several | - | ACSL1 | -
HMR_2959No7: (No7) | 0.00957854 prot_Q9UKU0 [extracellular] + pmet_HMR_2959 [endoplasmic reticulum] -> AMP [endoplasmic reticulum] + oleoyl-CoA [endoplasmic reticulum] + PPi [endoplasmic reticulum] | several | - | ACSL6 | -
HMR_2959No8: (No8) | 0.00957854 prot_Q9ULC5 [extracellular] + pmet_HMR_2959 [endoplasmic reticulum] -> AMP [endoplasmic reticulum] + oleoyl-CoA [endoplasmic reticulum] + PPi [endoplasmic reticulum] | several | - | ACSL5 | -
HMR_2961No1: (No1) | 0.000231481 prot_O60488 [extracellular] + pmet_HMR_2961 [endoplasmic reticulum] -> ATP [endoplasmic reticulum] + CoA [endoplasmic reticulum] + elaidate [endoplasmic reticulum] | several | - | ACSL4 | -
HMR_2961No2: (No2) | 0.000231481 prot_Q96GR2 [extracellular] + pmet_HMR_2961 [endoplasmic reticulum] -> ATP [endoplasmic reticulum] + CoA [endoplasmic reticulum] + elaidate [endoplasmic reticulum] | several | - | ACSBG1 | -
HMR_2961No3: (No3) | 0.000231481 prot_O95573 [extracellular] + pmet_HMR_2961 [endoplasmic reticulum] -> ATP [endoplasmic reticulum] + CoA [endoplasmic reticulum] + elaidate [endoplasmic reticulum] | several | - | ACSL3 | -
HMR_2961No4: (No4) | 0.000231481 prot_Q5FVE4 [extracellular] + pmet_HMR_2961 [endoplasmic reticulum] -> ATP [endoplasmic reticulum] + CoA [endoplasmic reticulum] + elaidate [endoplasmic reticulum] | several | - | ACSBG2 | -
HMR_2961No5: (No5) | 0.000231481 prot_O14975 [extracellular] + pmet_HMR_2961 [endoplasmic reticulum] -> ATP [endoplasmic reticulum] + CoA [endoplasmic reticulum] + elaidate [endoplasmic reticulum] | several | - | SLC27A2 | -
HMR_2961No6: (No6) | 0.000231481 prot_P33121 [extracellular] + pmet_HMR_2961 [endoplasmic reticulum] -> ATP [endoplasmic reticulum] + CoA [endoplasmic reticulum] + elaidate [endoplasmic reticulum] | several | - | ACSL1 | -
HMR_2961No7: (No7) | 0.000231481 prot_Q9UKU0 [extracellular] + pmet_HMR_2961 [endoplasmic reticulum] -> ATP [endoplasmic reticulum] + CoA [endoplasmic reticulum] + elaidate [endoplasmic reticulum] | several | - | ACSL6 | -
HMR_2961No8: (No8) | 0.000231481 prot_Q9ULC5 [extracellular] + pmet_HMR_2961 [endoplasmic reticulum] -> ATP [endoplasmic reticulum] + CoA [endoplasmic reticulum] + elaidate [endoplasmic reticulum] | several | - | ACSL5 | -
HMR_2962No1: (No1) | 0.00957854 prot_O60488 [extracellular] + pmet_HMR_2962 [endoplasmic reticulum] -> (13Z)-octadecenoyl-CoA [endoplasmic reticulum] + AMP [endoplasmic reticulum] + PPi [endoplasmic reticulum] | several | - | ACSL4 | -
HMR_2962No2: (No2) | 0.00957854 prot_Q96GR2 [extracellular] + pmet_HMR_2962 [endoplasmic reticulum] -> (13Z)-octadecenoyl-CoA [endoplasmic reticulum] + AMP [endoplasmic reticulum] + PPi [endoplasmic reticulum] | several | - | ACSBG1 | -
HMR_2962No3: (No3) | 0.00957854 prot_O95573 [extracellular] + pmet_HMR_2962 [endoplasmic reticulum] -> (13Z)-octadecenoyl-CoA [endoplasmic reticulum] + AMP [endoplasmic reticulum] + PPi [endoplasmic reticulum] | several | - | ACSL3 | -
HMR_2962No4: (No4) | 0.00957854 prot_Q5FVE4 [extracellular] + pmet_HMR_2962 [endoplasmic reticulum] -> (13Z)-octadecenoyl-CoA [endoplasmic reticulum] + AMP [endoplasmic reticulum] + PPi [endoplasmic reticulum] | several | - | ACSBG2 | -
HMR_2962No5: (No5) | 0.00957854 prot_O14975 [extracellular] + pmet_HMR_2962 [endoplasmic reticulum] -> (13Z)-octadecenoyl-CoA [endoplasmic reticulum] + AMP [endoplasmic reticulum] + PPi [endoplasmic reticulum] | several | - | SLC27A2 | -
HMR_2962No6: (No6) | 0.00957854 prot_P33121 [extracellular] + pmet_HMR_2962 [endoplasmic reticulum] -> (13Z)-octadecenoyl-CoA [endoplasmic reticulum] + AMP [endoplasmic reticulum] + PPi [endoplasmic reticulum] | several | - | ACSL1 | -
HMR_2962No7: (No7) | 0.00957854 prot_Q9UKU0 [extracellular] + pmet_HMR_2962 [endoplasmic reticulum] -> (13Z)-octadecenoyl-CoA [endoplasmic reticulum] + AMP [endoplasmic reticulum] + PPi [endoplasmic reticulum] | several | - | ACSL6 | -
HMR_2962No8: (No8) | 0.00957854 prot_Q9ULC5 [extracellular] + pmet_HMR_2962 [endoplasmic reticulum] -> (13Z)-octadecenoyl-CoA [endoplasmic reticulum] + AMP [endoplasmic reticulum] + PPi [endoplasmic reticulum] | several | - | ACSL5 | -
HMR_2963No1: (No1) | 0.000231481 prot_O60488 [extracellular] + pmet_HMR_2963 [endoplasmic reticulum] -> ATP [endoplasmic reticulum] + cis-vaccenic acid [endoplasmic reticulum] + CoA [endoplasmic reticulum] | several | - | ACSL4 | -
HMR_2963No2: (No2) | 0.000231481 prot_Q96GR2 [extracellular] + pmet_HMR_2963 [endoplasmic reticulum] -> ATP [endoplasmic reticulum] + cis-vaccenic acid [endoplasmic reticulum] + CoA [endoplasmic reticulum] | several | - | ACSBG1 | -
HMR_2963No3: (No3) | 0.000231481 prot_O95573 [extracellular] + pmet_HMR_2963 [endoplasmic reticulum] -> ATP [endoplasmic reticulum] + cis-vaccenic acid [endoplasmic reticulum] + CoA [endoplasmic reticulum] | several | - | ACSL3 | -
HMR_2963No4: (No4) | 0.000231481 prot_Q5FVE4 [extracellular] + pmet_HMR_2963 [endoplasmic reticulum] -> ATP [endoplasmic reticulum] + cis-vaccenic acid [endoplasmic reticulum] + CoA [endoplasmic reticulum] | several | - | ACSBG2 | -
HMR_2963No5: (No5) | 0.000231481 prot_O14975 [extracellular] + pmet_HMR_2963 [endoplasmic reticulum] -> ATP [endoplasmic reticulum] + cis-vaccenic acid [endoplasmic reticulum] + CoA [endoplasmic reticulum] | several | - | SLC27A2 | -
HMR_2963No6: (No6) | 0.000231481 prot_P33121 [extracellular] + pmet_HMR_2963 [endoplasmic reticulum] -> ATP [endoplasmic reticulum] + cis-vaccenic acid [endoplasmic reticulum] + CoA [endoplasmic reticulum] | several | - | ACSL1 | -
HMR_2963No7: (No7) | 0.000231481 prot_Q9UKU0 [extracellular] + pmet_HMR_2963 [endoplasmic reticulum] -> ATP [endoplasmic reticulum] + cis-vaccenic acid [endoplasmic reticulum] + CoA [endoplasmic reticulum] | several | - | ACSL6 | -
HMR_2963No8: (No8) | 0.000231481 prot_Q9ULC5 [extracellular] + pmet_HMR_2963 [endoplasmic reticulum] -> ATP [endoplasmic reticulum] + cis-vaccenic acid [endoplasmic reticulum] + CoA [endoplasmic reticulum] | several | - | ACSL5 | -
HMR_2964No1: (No1) | 0.00957854 prot_O60488 [extracellular] + pmet_HMR_2964 [endoplasmic reticulum] -> (6Z,9Z)-octadecadienoyl-CoA [endoplasmic reticulum] + AMP [endoplasmic reticulum] + PPi [endoplasmic reticulum] | several | - | ACSL4 | -
HMR_2964No2: (No2) | 0.00957854 prot_Q96GR2 [extracellular] + pmet_HMR_2964 [endoplasmic reticulum] -> (6Z,9Z)-octadecadienoyl-CoA [endoplasmic reticulum] + AMP [endoplasmic reticulum] + PPi [endoplasmic reticulum] | several | - | ACSBG1 | -
HMR_2964No3: (No3) | 0.00957854 prot_O95573 [extracellular] + pmet_HMR_2964 [endoplasmic reticulum] -> (6Z,9Z)-octadecadienoyl-CoA [endoplasmic reticulum] + AMP [endoplasmic reticulum] + PPi [endoplasmic reticulum] | several | - | ACSL3 | -
HMR_2964No4: (No4) | 0.00957854 prot_Q5FVE4 [extracellular] + pmet_HMR_2964 [endoplasmic reticulum] -> (6Z,9Z)-octadecadienoyl-CoA [endoplasmic reticulum] + AMP [endoplasmic reticulum] + PPi [endoplasmic reticulum] | several | - | ACSBG2 | -
HMR_2964No5: (No5) | 0.00957854 prot_O14975 [extracellular] + pmet_HMR_2964 [endoplasmic reticulum] -> (6Z,9Z)-octadecadienoyl-CoA [endoplasmic reticulum] + AMP [endoplasmic reticulum] + PPi [endoplasmic reticulum] | several | - | SLC27A2 | -
HMR_2964No6: (No6) | 0.00957854 prot_P33121 [extracellular] + pmet_HMR_2964 [endoplasmic reticulum] -> (6Z,9Z)-octadecadienoyl-CoA [endoplasmic reticulum] + AMP [endoplasmic reticulum] + PPi [endoplasmic reticulum] | several | - | ACSL1 | -
HMR_2964No7: (No7) | 0.00957854 prot_Q9UKU0 [extracellular] + pmet_HMR_2964 [endoplasmic reticulum] -> (6Z,9Z)-octadecadienoyl-CoA [endoplasmic reticulum] + AMP [endoplasmic reticulum] + PPi [endoplasmic reticulum] | several | - | ACSL6 | -
HMR_2964No8: (No8) | 0.00957854 prot_Q9ULC5 [extracellular] + pmet_HMR_2964 [endoplasmic reticulum] -> (6Z,9Z)-octadecadienoyl-CoA [endoplasmic reticulum] + AMP [endoplasmic reticulum] + PPi [endoplasmic reticulum] | several | - | ACSL5 | -
HMR_2965No1: (No1) | 0.000231481 prot_O60488 [extracellular] + pmet_HMR_2965 [endoplasmic reticulum] -> ATP [endoplasmic reticulum] + CoA [endoplasmic reticulum] + nonadecylic acid [endoplasmic reticulum] | several | - | ACSL4 | -
HMR_2965No2: (No2) | 0.000231481 prot_Q96GR2 [extracellular] + pmet_HMR_2965 [endoplasmic reticulum] -> ATP [endoplasmic reticulum] + CoA [endoplasmic reticulum] + nonadecylic acid [endoplasmic reticulum] | several | - | ACSBG1 | -
HMR_2965No3: (No3) | 0.000231481 prot_O95573 [extracellular] + pmet_HMR_2965 [endoplasmic reticulum] -> ATP [endoplasmic reticulum] + CoA [endoplasmic reticulum] + nonadecylic acid [endoplasmic reticulum] | several | - | ACSL3 | -
HMR_2965No4: (No4) | 0.000231481 prot_Q5FVE4 [extracellular] + pmet_HMR_2965 [endoplasmic reticulum] -> ATP [endoplasmic reticulum] + CoA [endoplasmic reticulum] + nonadecylic acid [endoplasmic reticulum] | several | - | ACSBG2 | -
HMR_2965No5: (No5) | 0.000231481 prot_O14975 [extracellular] + pmet_HMR_2965 [endoplasmic reticulum] -> ATP [endoplasmic reticulum] + CoA [endoplasmic reticulum] + nonadecylic acid [endoplasmic reticulum] | several | - | SLC27A2 | -
HMR_2965No6: (No6) | 0.000231481 prot_P33121 [extracellular] + pmet_HMR_2965 [endoplasmic reticulum] -> ATP [endoplasmic reticulum] + CoA [endoplasmic reticulum] + nonadecylic acid [endoplasmic reticulum] | several | - | ACSL1 | -
HMR_2965No7: (No7) | 0.000231481 prot_Q9UKU0 [extracellular] + pmet_HMR_2965 [endoplasmic reticulum] -> ATP [endoplasmic reticulum] + CoA [endoplasmic reticulum] + nonadecylic acid [endoplasmic reticulum] | several | - | ACSL6 | -
HMR_2965No8: (No8) | 0.000231481 prot_Q9ULC5 [extracellular] + pmet_HMR_2965 [endoplasmic reticulum] -> ATP [endoplasmic reticulum] + CoA [endoplasmic reticulum] + nonadecylic acid [endoplasmic reticulum] | several | - | ACSL5 | -
HMR_2966No1: (No1) | 0.000231481 prot_O60488 [extracellular] + pmet_HMR_2966 [endoplasmic reticulum] -> ATP [endoplasmic reticulum] + CoA [endoplasmic reticulum] + eicosanoate [endoplasmic reticulum] | several | - | ACSL4 | -
HMR_2966No2: (No2) | 0.000231481 prot_Q96GR2 [extracellular] + pmet_HMR_2966 [endoplasmic reticulum] -> ATP [endoplasmic reticulum] + CoA [endoplasmic reticulum] + eicosanoate [endoplasmic reticulum] | several | - | ACSBG1 | -
HMR_2966No3: (No3) | 0.000231481 prot_O95573 [extracellular] + pmet_HMR_2966 [endoplasmic reticulum] -> ATP [endoplasmic reticulum] + CoA [endoplasmic reticulum] + eicosanoate [endoplasmic reticulum] | several | - | ACSL3 | -
HMR_2966No4: (No4) | 0.000231481 prot_Q5FVE4 [extracellular] + pmet_HMR_2966 [endoplasmic reticulum] -> ATP [endoplasmic reticulum] + CoA [endoplasmic reticulum] + eicosanoate [endoplasmic reticulum] | several | - | ACSBG2 | -
HMR_2966No5: (No5) | 0.000231481 prot_O14975 [extracellular] + pmet_HMR_2966 [endoplasmic reticulum] -> ATP [endoplasmic reticulum] + CoA [endoplasmic reticulum] + eicosanoate [endoplasmic reticulum] | several | - | SLC27A2 | -
HMR_2966No6: (No6) | 0.000231481 prot_P33121 [extracellular] + pmet_HMR_2966 [endoplasmic reticulum] -> ATP [endoplasmic reticulum] + CoA [endoplasmic reticulum] + eicosanoate [endoplasmic reticulum] | several | - | ACSL1 | -
HMR_2966No7: (No7) | 0.000231481 prot_Q9UKU0 [extracellular] + pmet_HMR_2966 [endoplasmic reticulum] -> ATP [endoplasmic reticulum] + CoA [endoplasmic reticulum] + eicosanoate [endoplasmic reticulum] | several | - | ACSL6 | -
HMR_2966No8: (No8) | 0.000231481 prot_Q9ULC5 [extracellular] + pmet_HMR_2966 [endoplasmic reticulum] -> ATP [endoplasmic reticulum] + CoA [endoplasmic reticulum] + eicosanoate [endoplasmic reticulum] | several | - | ACSL5 | -
HMR_2967No1: (No1) | 0.000231481 prot_O60488 [extracellular] + pmet_HMR_2967 [endoplasmic reticulum] -> ATP [endoplasmic reticulum] + cis-gondoic acid [endoplasmic reticulum] + CoA [endoplasmic reticulum] | several | - | ACSL4 | -
HMR_2967No2: (No2) | 0.000231481 prot_Q96GR2 [extracellular] + pmet_HMR_2967 [endoplasmic reticulum] -> ATP [endoplasmic reticulum] + cis-gondoic acid [endoplasmic reticulum] + CoA [endoplasmic reticulum] | several | - | ACSBG1 | -
HMR_2967No3: (No3) | 0.000231481 prot_O95573 [extracellular] + pmet_HMR_2967 [endoplasmic reticulum] -> ATP [endoplasmic reticulum] + cis-gondoic acid [endoplasmic reticulum] + CoA [endoplasmic reticulum] | several | - | ACSL3 | -
HMR_2967No4: (No4) | 0.000231481 prot_Q5FVE4 [extracellular] + pmet_HMR_2967 [endoplasmic reticulum] -> ATP [endoplasmic reticulum] + cis-gondoic acid [endoplasmic reticulum] + CoA [endoplasmic reticulum] | several | - | ACSBG2 | -
HMR_2967No5: (No5) | 0.000231481 prot_O14975 [extracellular] + pmet_HMR_2967 [endoplasmic reticulum] -> ATP [endoplasmic reticulum] + cis-gondoic acid [endoplasmic reticulum] + CoA [endoplasmic reticulum] | several | - | SLC27A2 | -
HMR_2967No6: (No6) | 0.000231481 prot_P33121 [extracellular] + pmet_HMR_2967 [endoplasmic reticulum] -> ATP [endoplasmic reticulum] + cis-gondoic acid [endoplasmic reticulum] + CoA [endoplasmic reticulum] | several | - | ACSL1 | -
HMR_2967No7: (No7) | 0.000231481 prot_Q9UKU0 [extracellular] + pmet_HMR_2967 [endoplasmic reticulum] -> ATP [endoplasmic reticulum] + cis-gondoic acid [endoplasmic reticulum] + CoA [endoplasmic reticulum] | several | - | ACSL6 | -
HMR_2967No8: (No8) | 0.000231481 prot_Q9ULC5 [extracellular] + pmet_HMR_2967 [endoplasmic reticulum] -> ATP [endoplasmic reticulum] + cis-gondoic acid [endoplasmic reticulum] + CoA [endoplasmic reticulum] | several | - | ACSL5 | -
HMR_2968No1: (No1) | 0.00957854 prot_O60488 [extracellular] + pmet_HMR_2968 [endoplasmic reticulum] -> (13Z)-eicosenoyl-CoA [endoplasmic reticulum] + AMP [endoplasmic reticulum] + PPi [endoplasmic reticulum] | several | - | ACSL4 | -
HMR_2968No2: (No2) | 0.00957854 prot_Q96GR2 [extracellular] + pmet_HMR_2968 [endoplasmic reticulum] -> (13Z)-eicosenoyl-CoA [endoplasmic reticulum] + AMP [endoplasmic reticulum] + PPi [endoplasmic reticulum] | several | - | ACSBG1 | -
HMR_2968No3: (No3) | 0.00957854 prot_O95573 [extracellular] + pmet_HMR_2968 [endoplasmic reticulum] -> (13Z)-eicosenoyl-CoA [endoplasmic reticulum] + AMP [endoplasmic reticulum] + PPi [endoplasmic reticulum] | several | - | ACSL3 | -
HMR_2968No4: (No4) | 0.00957854 prot_Q5FVE4 [extracellular] + pmet_HMR_2968 [endoplasmic reticulum] -> (13Z)-eicosenoyl-CoA [endoplasmic reticulum] + AMP [endoplasmic reticulum] + PPi [endoplasmic reticulum] | several | - | ACSBG2 | -
HMR_2968No5: (No5) | 0.00957854 prot_O14975 [extracellular] + pmet_HMR_2968 [endoplasmic reticulum] -> (13Z)-eicosenoyl-CoA [endoplasmic reticulum] + AMP [endoplasmic reticulum] + PPi [endoplasmic reticulum] | several | - | SLC27A2 | -
HMR_2968No6: (No6) | 0.00957854 prot_P33121 [extracellular] + pmet_HMR_2968 [endoplasmic reticulum] -> (13Z)-eicosenoyl-CoA [endoplasmic reticulum] + AMP [endoplasmic reticulum] + PPi [endoplasmic reticulum] | several | - | ACSL1 | -
HMR_2968No7: (No7) | 0.00957854 prot_Q9UKU0 [extracellular] + pmet_HMR_2968 [endoplasmic reticulum] -> (13Z)-eicosenoyl-CoA [endoplasmic reticulum] + AMP [endoplasmic reticulum] + PPi [endoplasmic reticulum] | several | - | ACSL6 | -
HMR_2968No8: (No8) | 0.00957854 prot_Q9ULC5 [extracellular] + pmet_HMR_2968 [endoplasmic reticulum] -> (13Z)-eicosenoyl-CoA [endoplasmic reticulum] + AMP [endoplasmic reticulum] + PPi [endoplasmic reticulum] | several | - | ACSL5 | -
HMR_2969No1: (No1) | 0.00957854 prot_O60488 [extracellular] + pmet_HMR_2969 [endoplasmic reticulum] -> 9-eicosenoyl-CoA [endoplasmic reticulum] + AMP [endoplasmic reticulum] + PPi [endoplasmic reticulum] | several | - | ACSL4 | -
HMR_2969No2: (No2) | 0.00957854 prot_Q96GR2 [extracellular] + pmet_HMR_2969 [endoplasmic reticulum] -> 9-eicosenoyl-CoA [endoplasmic reticulum] + AMP [endoplasmic reticulum] + PPi [endoplasmic reticulum] | several | - | ACSBG1 | -
HMR_2969No3: (No3) | 0.00957854 prot_O95573 [extracellular] + pmet_HMR_2969 [endoplasmic reticulum] -> 9-eicosenoyl-CoA [endoplasmic reticulum] + AMP [endoplasmic reticulum] + PPi [endoplasmic reticulum] | several | - | ACSL3 | -
HMR_2969No4: (No4) | 0.00957854 prot_Q5FVE4 [extracellular] + pmet_HMR_2969 [endoplasmic reticulum] -> 9-eicosenoyl-CoA [endoplasmic reticulum] + AMP [endoplasmic reticulum] + PPi [endoplasmic reticulum] | several | - | ACSBG2 | -
HMR_2969No5: (No5) | 0.00957854 prot_O14975 [extracellular] + pmet_HMR_2969 [endoplasmic reticulum] -> 9-eicosenoyl-CoA [endoplasmic reticulum] + AMP [endoplasmic reticulum] + PPi [endoplasmic reticulum] | several | - | SLC27A2 | -
HMR_2969No6: (No6) | 0.00957854 prot_P33121 [extracellular] + pmet_HMR_2969 [endoplasmic reticulum] -> 9-eicosenoyl-CoA [endoplasmic reticulum] + AMP [endoplasmic reticulum] + PPi [endoplasmic reticulum] | several | - | ACSL1 | -
HMR_2969No7: (No7) | 0.00957854 prot_Q9UKU0 [extracellular] + pmet_HMR_2969 [endoplasmic reticulum] -> 9-eicosenoyl-CoA [endoplasmic reticulum] + AMP [endoplasmic reticulum] + PPi [endoplasmic reticulum] | several | - | ACSL6 | -
HMR_2969No8: (No8) | 0.00957854 prot_Q9ULC5 [extracellular] + pmet_HMR_2969 [endoplasmic reticulum] -> 9-eicosenoyl-CoA [endoplasmic reticulum] + AMP [endoplasmic reticulum] + PPi [endoplasmic reticulum] | several | - | ACSL5 | -
HMR_2970No1: (No1) | 0.000231481 prot_O60488 [extracellular] + pmet_HMR_2970 [endoplasmic reticulum] -> 8,11-eicosadienoic acid [endoplasmic reticulum] + ATP [endoplasmic reticulum] + CoA [endoplasmic reticulum] | several | - | ACSL4 | -
HMR_2970No2: (No2) | 0.000231481 prot_Q96GR2 [extracellular] + pmet_HMR_2970 [endoplasmic reticulum] -> 8,11-eicosadienoic acid [endoplasmic reticulum] + ATP [endoplasmic reticulum] + CoA [endoplasmic reticulum] | several | - | ACSBG1 | -
HMR_2970No3: (No3) | 0.000231481 prot_O95573 [extracellular] + pmet_HMR_2970 [endoplasmic reticulum] -> 8,11-eicosadienoic acid [endoplasmic reticulum] + ATP [endoplasmic reticulum] + CoA [endoplasmic reticulum] | several | - | ACSL3 | -
HMR_2970No4: (No4) | 0.000231481 prot_Q5FVE4 [extracellular] + pmet_HMR_2970 [endoplasmic reticulum] -> 8,11-eicosadienoic acid [endoplasmic reticulum] + ATP [endoplasmic reticulum] + CoA [endoplasmic reticulum] | several | - | ACSBG2 | -
HMR_2970No5: (No5) | 0.000231481 prot_O14975 [extracellular] + pmet_HMR_2970 [endoplasmic reticulum] -> 8,11-eicosadienoic acid [endoplasmic reticulum] + ATP [endoplasmic reticulum] + CoA [endoplasmic reticulum] | several | - | SLC27A2 | -
HMR_2970No6: (No6) | 0.000231481 prot_P33121 [extracellular] + pmet_HMR_2970 [endoplasmic reticulum] -> 8,11-eicosadienoic acid [endoplasmic reticulum] + ATP [endoplasmic reticulum] + CoA [endoplasmic reticulum] | several | - | ACSL1 | -
HMR_2970No7: (No7) | 0.000231481 prot_Q9UKU0 [extracellular] + pmet_HMR_2970 [endoplasmic reticulum] -> 8,11-eicosadienoic acid [endoplasmic reticulum] + ATP [endoplasmic reticulum] + CoA [endoplasmic reticulum] | several | - | ACSL6 | -
HMR_2970No8: (No8) | 0.000231481 prot_Q9ULC5 [extracellular] + pmet_HMR_2970 [endoplasmic reticulum] -> 8,11-eicosadienoic acid [endoplasmic reticulum] + ATP [endoplasmic reticulum] + CoA [endoplasmic reticulum] | several | - | ACSL5 | -
HMR_2971No1: (No1) | 0.000231481 prot_O60488 [extracellular] + pmet_HMR_2971 [endoplasmic reticulum] -> ATP [endoplasmic reticulum] + CoA [endoplasmic reticulum] + mead acid [endoplasmic reticulum] | several | - | ACSL4 | -
HMR_2971No2: (No2) | 0.000231481 prot_Q96GR2 [extracellular] + pmet_HMR_2971 [endoplasmic reticulum] -> ATP [endoplasmic reticulum] + CoA [endoplasmic reticulum] + mead acid [endoplasmic reticulum] | several | - | ACSBG1 | -
HMR_2971No3: (No3) | 0.000231481 prot_O95573 [extracellular] + pmet_HMR_2971 [endoplasmic reticulum] -> ATP [endoplasmic reticulum] + CoA [endoplasmic reticulum] + mead acid [endoplasmic reticulum] | several | - | ACSL3 | -
HMR_2971No4: (No4) | 0.000231481 prot_Q5FVE4 [extracellular] + pmet_HMR_2971 [endoplasmic reticulum] -> ATP [endoplasmic reticulum] + CoA [endoplasmic reticulum] + mead acid [endoplasmic reticulum] | several | - | ACSBG2 | -
HMR_2971No5: (No5) | 0.000231481 prot_O14975 [extracellular] + pmet_HMR_2971 [endoplasmic reticulum] -> ATP [endoplasmic reticulum] + CoA [endoplasmic reticulum] + mead acid [endoplasmic reticulum] | several | - | SLC27A2 | -
HMR_2971No6: (No6) | 0.000231481 prot_P33121 [extracellular] + pmet_HMR_2971 [endoplasmic reticulum] -> ATP [endoplasmic reticulum] + CoA [endoplasmic reticulum] + mead acid [endoplasmic reticulum] | several | - | ACSL1 | -
HMR_2971No7: (No7) | 0.000231481 prot_Q9UKU0 [extracellular] + pmet_HMR_2971 [endoplasmic reticulum] -> ATP [endoplasmic reticulum] + CoA [endoplasmic reticulum] + mead acid [endoplasmic reticulum] | several | - | ACSL6 | -
HMR_2971No8: (No8) | 0.000231481 prot_Q9ULC5 [extracellular] + pmet_HMR_2971 [endoplasmic reticulum] -> ATP [endoplasmic reticulum] + CoA [endoplasmic reticulum] + mead acid [endoplasmic reticulum] | several | - | ACSL5 | -
HMR_2972No1: (No1) | 0.000231481 prot_O60488 [extracellular] + pmet_HMR_2972 [endoplasmic reticulum] -> ATP [endoplasmic reticulum] + CoA [endoplasmic reticulum] + henicosanoic acid [endoplasmic reticulum] | several | - | ACSL4 | -
HMR_2972No2: (No2) | 0.000231481 prot_Q96GR2 [extracellular] + pmet_HMR_2972 [endoplasmic reticulum] -> ATP [endoplasmic reticulum] + CoA [endoplasmic reticulum] + henicosanoic acid [endoplasmic reticulum] | several | - | ACSBG1 | -
HMR_2972No3: (No3) | 0.000231481 prot_O95573 [extracellular] + pmet_HMR_2972 [endoplasmic reticulum] -> ATP [endoplasmic reticulum] + CoA [endoplasmic reticulum] + henicosanoic acid [endoplasmic reticulum] | several | - | ACSL3 | -
HMR_2972No4: (No4) | 0.000231481 prot_Q5FVE4 [extracellular] + pmet_HMR_2972 [endoplasmic reticulum] -> ATP [endoplasmic reticulum] + CoA [endoplasmic reticulum] + henicosanoic acid [endoplasmic reticulum] | several | - | ACSBG2 | -
HMR_2972No5: (No5) | 0.000231481 prot_O14975 [extracellular] + pmet_HMR_2972 [endoplasmic reticulum] -> ATP [endoplasmic reticulum] + CoA [endoplasmic reticulum] + henicosanoic acid [endoplasmic reticulum] | several | - | SLC27A2 | -
HMR_2972No6: (No6) | 0.000231481 prot_P33121 [extracellular] + pmet_HMR_2972 [endoplasmic reticulum] -> ATP [endoplasmic reticulum] + CoA [endoplasmic reticulum] + henicosanoic acid [endoplasmic reticulum] | several | - | ACSL1 | -
HMR_2972No7: (No7) | 0.000231481 prot_Q9UKU0 [extracellular] + pmet_HMR_2972 [endoplasmic reticulum] -> ATP [endoplasmic reticulum] + CoA [endoplasmic reticulum] + henicosanoic acid [endoplasmic reticulum] | several | - | ACSL6 | -
HMR_2972No8: (No8) | 0.000231481 prot_Q9ULC5 [extracellular] + pmet_HMR_2972 [endoplasmic reticulum] -> ATP [endoplasmic reticulum] + CoA [endoplasmic reticulum] + henicosanoic acid [endoplasmic reticulum] | several | - | ACSL5 | -
HMR_2973No1: (No1) | 0.000231481 prot_O60488 [extracellular] + pmet_HMR_2973 [endoplasmic reticulum] -> ATP [endoplasmic reticulum] + behenic acid [endoplasmic reticulum] + CoA [endoplasmic reticulum] | several | - | ACSL4 | -
HMR_2973No2: (No2) | 0.000231481 prot_Q96GR2 [extracellular] + pmet_HMR_2973 [endoplasmic reticulum] -> ATP [endoplasmic reticulum] + behenic acid [endoplasmic reticulum] + CoA [endoplasmic reticulum] | several | - | ACSBG1 | -
HMR_2973No3: (No3) | 0.000231481 prot_O95573 [extracellular] + pmet_HMR_2973 [endoplasmic reticulum] -> ATP [endoplasmic reticulum] + behenic acid [endoplasmic reticulum] + CoA [endoplasmic reticulum] | several | - | ACSL3 | -
HMR_2973No4: (No4) | 0.000231481 prot_Q5FVE4 [extracellular] + pmet_HMR_2973 [endoplasmic reticulum] -> ATP [endoplasmic reticulum] + behenic acid [endoplasmic reticulum] + CoA [endoplasmic reticulum] | several | - | ACSBG2 | -
HMR_2973No5: (No5) | 0.000231481 prot_O14975 [extracellular] + pmet_HMR_2973 [endoplasmic reticulum] -> ATP [endoplasmic reticulum] + behenic acid [endoplasmic reticulum] + CoA [endoplasmic reticulum] | several | - | SLC27A2 | -
HMR_2973No6: (No6) | 0.000231481 prot_P33121 [extracellular] + pmet_HMR_2973 [endoplasmic reticulum] -> ATP [endoplasmic reticulum] + behenic acid [endoplasmic reticulum] + CoA [endoplasmic reticulum] | several | - | ACSL1 | -
HMR_2973No7: (No7) | 0.000231481 prot_Q9UKU0 [extracellular] + pmet_HMR_2973 [endoplasmic reticulum] -> ATP [endoplasmic reticulum] + behenic acid [endoplasmic reticulum] + CoA [endoplasmic reticulum] | several | - | ACSL6 | -
HMR_2973No8: (No8) | 0.000231481 prot_Q9ULC5 [extracellular] + pmet_HMR_2973 [endoplasmic reticulum] -> ATP [endoplasmic reticulum] + behenic acid [endoplasmic reticulum] + CoA [endoplasmic reticulum] | several | - | ACSL5 | -
HMR_2974No1: (No1) | 0.000231481 prot_O60488 [extracellular] + pmet_HMR_2974 [endoplasmic reticulum] -> ATP [endoplasmic reticulum] + cis-erucic acid [endoplasmic reticulum] + CoA [endoplasmic reticulum] | several | - | ACSL4 | -
HMR_2974No2: (No2) | 0.000231481 prot_Q96GR2 [extracellular] + pmet_HMR_2974 [endoplasmic reticulum] -> ATP [endoplasmic reticulum] + cis-erucic acid [endoplasmic reticulum] + CoA [endoplasmic reticulum] | several | - | ACSBG1 | -
HMR_2974No3: (No3) | 0.000231481 prot_O95573 [extracellular] + pmet_HMR_2974 [endoplasmic reticulum] -> ATP [endoplasmic reticulum] + cis-erucic acid [endoplasmic reticulum] + CoA [endoplasmic reticulum] | several | - | ACSL3 | -
HMR_2974No4: (No4) | 0.000231481 prot_Q5FVE4 [extracellular] + pmet_HMR_2974 [endoplasmic reticulum] -> ATP [endoplasmic reticulum] + cis-erucic acid [endoplasmic reticulum] + CoA [endoplasmic reticulum] | several | - | ACSBG2 | -
HMR_2974No5: (No5) | 0.000231481 prot_O14975 [extracellular] + pmet_HMR_2974 [endoplasmic reticulum] -> ATP [endoplasmic reticulum] + cis-erucic acid [endoplasmic reticulum] + CoA [endoplasmic reticulum] | several | - | SLC27A2 | -
HMR_2974No6: (No6) | 0.000231481 prot_P33121 [extracellular] + pmet_HMR_2974 [endoplasmic reticulum] -> ATP [endoplasmic reticulum] + cis-erucic acid [endoplasmic reticulum] + CoA [endoplasmic reticulum] | several | - | ACSL1 | -
HMR_2974No7: (No7) | 0.000231481 prot_Q9UKU0 [extracellular] + pmet_HMR_2974 [endoplasmic reticulum] -> ATP [endoplasmic reticulum] + cis-erucic acid [endoplasmic reticulum] + CoA [endoplasmic reticulum] | several | - | ACSL6 | -
HMR_2974No8: (No8) | 0.000231481 prot_Q9ULC5 [extracellular] + pmet_HMR_2974 [endoplasmic reticulum] -> ATP [endoplasmic reticulum] + cis-erucic acid [endoplasmic reticulum] + CoA [endoplasmic reticulum] | several | - | ACSL5 | -
HMR_2975No1: (No1) | 0.000231481 prot_O60488 [extracellular] + pmet_HMR_2975 [endoplasmic reticulum] -> ATP [endoplasmic reticulum] + cis-cetoleic acid [endoplasmic reticulum] + CoA [endoplasmic reticulum] | several | - | ACSL4 | -
HMR_2975No2: (No2) | 0.000231481 prot_Q96GR2 [extracellular] + pmet_HMR_2975 [endoplasmic reticulum] -> ATP [endoplasmic reticulum] + cis-cetoleic acid [endoplasmic reticulum] + CoA [endoplasmic reticulum] | several | - | ACSBG1 | -
HMR_2975No3: (No3) | 0.000231481 prot_O95573 [extracellular] + pmet_HMR_2975 [endoplasmic reticulum] -> ATP [endoplasmic reticulum] + cis-cetoleic acid [endoplasmic reticulum] + CoA [endoplasmic reticulum] | several | - | ACSL3 | -
HMR_2975No4: (No4) | 0.000231481 prot_Q5FVE4 [extracellular] + pmet_HMR_2975 [endoplasmic reticulum] -> ATP [endoplasmic reticulum] + cis-cetoleic acid [endoplasmic reticulum] + CoA [endoplasmic reticulum] | several | - | ACSBG2 | -
HMR_2975No5: (No5) | 0.000231481 prot_O14975 [extracellular] + pmet_HMR_2975 [endoplasmic reticulum] -> ATP [endoplasmic reticulum] + cis-cetoleic acid [endoplasmic reticulum] + CoA [endoplasmic reticulum] | several | - | SLC27A2 | -
HMR_2975No6: (No6) | 0.000231481 prot_P33121 [extracellular] + pmet_HMR_2975 [endoplasmic reticulum] -> ATP [endoplasmic reticulum] + cis-cetoleic acid [endoplasmic reticulum] + CoA [endoplasmic reticulum] | several | - | ACSL1 | -
HMR_2975No7: (No7) | 0.000231481 prot_Q9UKU0 [extracellular] + pmet_HMR_2975 [endoplasmic reticulum] -> ATP [endoplasmic reticulum] + cis-cetoleic acid [endoplasmic reticulum] + CoA [endoplasmic reticulum] | several | - | ACSL6 | -
HMR_2975No8: (No8) | 0.000231481 prot_Q9ULC5 [extracellular] + pmet_HMR_2975 [endoplasmic reticulum] -> ATP [endoplasmic reticulum] + cis-cetoleic acid [endoplasmic reticulum] + CoA [endoplasmic reticulum] | several | - | ACSL5 | -
HMR_2976No1: (No1) | 0.000231481 prot_O60488 [extracellular] + pmet_HMR_2976 [endoplasmic reticulum] -> ATP [endoplasmic reticulum] + CoA [endoplasmic reticulum] + tricosanoic acid [endoplasmic reticulum] | several | - | ACSL4 | -
HMR_2976No2: (No2) | 0.000231481 prot_Q96GR2 [extracellular] + pmet_HMR_2976 [endoplasmic reticulum] -> ATP [endoplasmic reticulum] + CoA [endoplasmic reticulum] + tricosanoic acid [endoplasmic reticulum] | several | - | ACSBG1 | -
HMR_2976No3: (No3) | 0.000231481 prot_O95573 [extracellular] + pmet_HMR_2976 [endoplasmic reticulum] -> ATP [endoplasmic reticulum] + CoA [endoplasmic reticulum] + tricosanoic acid [endoplasmic reticulum] | several | - | ACSL3 | -
HMR_2976No4: (No4) | 0.000231481 prot_Q5FVE4 [extracellular] + pmet_HMR_2976 [endoplasmic reticulum] -> ATP [endoplasmic reticulum] + CoA [endoplasmic reticulum] + tricosanoic acid [endoplasmic reticulum] | several | - | ACSBG2 | -
HMR_2976No5: (No5) | 0.000231481 prot_O14975 [extracellular] + pmet_HMR_2976 [endoplasmic reticulum] -> ATP [endoplasmic reticulum] + CoA [endoplasmic reticulum] + tricosanoic acid [endoplasmic reticulum] | several | - | SLC27A2 | -
HMR_2976No6: (No6) | 0.000231481 prot_P33121 [extracellular] + pmet_HMR_2976 [endoplasmic reticulum] -> ATP [endoplasmic reticulum] + CoA [endoplasmic reticulum] + tricosanoic acid [endoplasmic reticulum] | several | - | ACSL1 | -
HMR_2976No7: (No7) | 0.000231481 prot_Q9UKU0 [extracellular] + pmet_HMR_2976 [endoplasmic reticulum] -> ATP [endoplasmic reticulum] + CoA [endoplasmic reticulum] + tricosanoic acid [endoplasmic reticulum] | several | - | ACSL6 | -
HMR_2976No8: (No8) | 0.000231481 prot_Q9ULC5 [extracellular] + pmet_HMR_2976 [endoplasmic reticulum] -> ATP [endoplasmic reticulum] + CoA [endoplasmic reticulum] + tricosanoic acid [endoplasmic reticulum] | several | - | ACSL5 | -